# Cardiolipin Biosynthesis CL(i-13:0/i-14:0/i-18:0/i-13:0) (SMP0057762, PW058687)

Organism: Homo sapiens
Category: Disease

## Description
Cardiolipin (CL) is an important component of the inner mitochondrial membrane where it constitutes about 20% of the total lipid composition. It is essential for the optimal function of numerous enzymes that are involved in mitochondrial energy metabolism. (Wikipedia) Cardiolipin biosynthesis occurs mainly in the mitochondria, but there also exists an alternative synthesis route for CDP-diacylglycerol that takes place in the endoplasmic reticulum. This second route may supplement this pathway. All membrane-localized enzymes are coloured dark green in the image. First, dihydroxyacetone phosphate (or glycerone phosphate) from glycolysis is used by the cytosolic enzyme glycerol-3-phosphate dehydrogenase [NAD(+)] to synthesize sn-glycerol 3-phosphate. Second, the mitochondrial outer membrane enzyme glycerol-3-phosphate acyltransferase esterifies an acyl-group to the sn-1 position of sn-glycerol 3-phosphate to form 1-acyl-sn-glycerol 3-phosphate (lysophosphatidic acid or LPA). Third, the enzyme 1-acyl-sn-glycerol-3-phosphate acyltransferase converts LPA into phosphatidic acid (PA or 1,2-diacyl-sn-glycerol 3-phosphate) by esterifying an acyl-group to the sn-2 position of the glycerol backbone. PA is then transferred to the inner mitochondrial membrane to continue cardiolipin synthesis. Fourth, magnesium-dependent phosphatidate cytidylyltransferase catalyzes the conversion of PA into CDP-diacylglycerol. Fifth, CDP-diacylglycerol--glycerol-3-phosphate 3-phosphatidyltransferase synthesizes phosphatidylglycerophosphate (PGP). Sixth, phosphatidylglycerophosphatase and protein-tyrosine phosphatase dephosphorylates PGP to form phosphatidylglycerol (PG). Last, cardiolipin synthase catalyzes the synthesis of cardiolipin by transferring a phosphatidyl group from a second CDP-diacylglycerol to PG. It requires a divalent metal cation cofactor. Newly synthesized cardiolipins undergo remodeling, a process carried out by the enzyme tafazzin. A mutated tafazzin gene disrupts this post-synthetic remodeling and causes Barth syndrome (BTHS), an X-linked human disease (PMID: 16973164). BTHS patients seem to lack acyl specificity and consequently, many potential cardiolipin species can exist (PMID: 16226238).

## Steps
1. NADH + Dihydroxyacetone phosphate + Hydrogen Ion => NAD + Glycerol 3-phosphate; enzyme: Glycerol-3-phosphate dehydrogenase [NAD(+)], cytoplasmic (GPD1)
2. Isotridecanoyl-CoA + Glycerol 3-phosphate => Coenzyme A + LPA(i-13:0/0:0); enzyme: Glycerol-3-phosphate acyltransferase 1, mitochondrial (GPAM)
3. LPA(i-13:0/0:0) + Isotetradecanoyl-CoA => Coenzyme A + PA(i-13:0/i-14:0); enzyme: 1-acyl-sn-glycerol-3-phosphate acyltransferase epsilon (AGPAT5)
4. Cytidine triphosphate + PA(i-13:0/i-14:0) => CDP-DG(i-13:0/i-14:0) + Pyrophosphate; enzyme: Phosphatidate cytidylyltransferase 2 (CDS2); EC 2.7.7.41
5. CDP-DG(i-13:0/i-14:0) + Glycerol 3-phosphate => Cytidine monophosphate + PGP(i-13:0/i-14:0); enzyme: CDP-diacylglycerol--glycerol-3-phosphate 3-phosphatidyltransferase, mitochondrial (PGS1); EC 2.7.8.5
6. Water + PGP(i-13:0/i-14:0) => Phosphate + PG(i-13:0/i-14:0); enzyme: Phosphatidylglycerophosphatase and protein-tyrosine phosphatase 1 (PTPMT1)
7. CDP-DG(i-18:0/i-13:0) + PG(i-13:0/i-14:0) => Cytidine monophosphate + CL(i-13:0/i-14:0/i-18:0/i-13:0); enzyme: Cardiolipin synthase (CRLS1)

## Linked pathways
Glycolysis via Dihydroxyacetone phosphate

## Proteins
Phosphatidate cytidylyltransferase 2 (CDS2, O95674); Cardiolipin synthase (CRLS1, Q9UJA2); CDP-diacylglycerol--glycerol-3-phosphate 3-phosphatidyltransferase, mitochondrial (PGS1, Q32NB8); Glycerol-3-phosphate acyltransferase 1, mitochondrial (GPAM, Q9HCL2); Glycerol-3-phosphate dehydrogenase [NAD(+)], cytoplasmic (GPD1, P21695); Phosphatidylglycerophosphatase and protein-tyrosine phosphatase 1 (PTPMT1, Q8WUK0); 1-acyl-sn-glycerol-3-phosphate acyltransferase epsilon (AGPAT5, Q9NUQ2)

## Metabolites
CDP-DG(i-13:0/i-14:0); CDP-DG(i-18:0/i-13:0); CL(i-13:0/i-14:0/i-18:0/i-13:0); Coenzyme A; Cytidine monophosphate; Cytidine triphosphate; Dihydroxyacetone phosphate; Glycerol 3-phosphate; Hydrogen Ion; Isotetradecanoyl-CoA; Isotridecanoyl-CoA; LPA(i-13:0/0:0); NAD; NADH; PA(i-13:0/i-14:0); PG(i-13:0/i-14:0); PGP(i-13:0/i-14:0); Phosphate; Pyrophosphate; Water

## References
PMID 16678169, PMID 21173190, PMID 22409430, PMID 18238778, PMID 16460752, PMID 24549054, PMID 7772607, PMID 14702039, PMID 17974005